One subsystem of AGORA2 Enterococcus faecalis TX0411, a genome-scale metabolic model of Enterococcus faecalis TX0411, version 2.01: 67 reactions and 50 genes.

- dTDP-4-amino-4,6-dideoxy-D-galactose <-> dTDP-3-oxo-4,6-dideoxy-D-glucose + Ammonium in the cytosol. dTDP-4-amino-4,6-dideoxy-D-glucose ammonia-lyase(dTDP-3-oxo-4,6-dideoxy-D-glucose-forming), encoded by HMPREF9509_RS12915 or WP_002388707.1 or WP_002363108.1 or HMPREF9509_RS04770.
- CMP + 2 proton + Plasmenylethanolamine <-> 1-Alkenyl-2-acylglycerol + CDP-ethanolamine(1-) in the cytosol. R07384, encoded by HMPREF9509_RS05530 or WP_002385091.1. MetaNetX MNXR17268.
- N-Acetyl-beta-D-mannosaminyl-1,4-N-acetyl-D- glucosaminyldiphosphoundecaprenol + 45 CDPglycerol <-> 45 CMP + 45 proton + Prenol-45n teichoic acid in the cytosol. CDP-glycerol polyglycerophosphate glycerophosphotransferase, encoded by HMPREF9509_RS10885 and HMPREF9509_RS07475. MetaNetX MNXR28650.
- 45 D-alanine + 45 ATP + Prenol-45n teichoic acid -> 45 AMP + 45 Water + 45 Diphosphate + Prenol-45n teichoic acid-alanine substituted in the cytosol. D-alanine-polyphosphoribitol ligase, encoded by HMPREF9509_RS06455 and (HMPREF9509_RS06465 or WP_002356389.1) and HMPREF9509_RS06470 and HMPREF9509_RS06460. MetaNetX MNXR28649.
- Peptidoglycan polymer (n-1 subunits) + Prenol-45n teichoic acid-alanine substituted <-> glycerol teichoic acid (n=45), linked, D-ala substituted + Undecaprenyl phosphate in the cytosol. Teichoic acid D-alanine substituted export, encoded by (HMPREF9509_RS16955 or HMPREF9509_RS07515) and (HMPREF9509_RS07510 or HMPREF9509_RS16960). MetaNetX MNXR28654.
- UDP-N-acetyl-alpha-D-glucosamine(2-) + Undecaprenyl phosphate -> UMP + Undecaprenyl diphospho N-acetyl-glucosamine in the cytosol. UDP-N-acetylglucosamine:undecaprenylphosphate N-acetylglucosamine -1-phosphate transferase (EC 2.7.8.33), encoded by HMPREF9509_RS16895. MetaNetX MNXR81467.
- Water + 30 UDP-N-acetyl-D-galactosamine(2-) + 30 UDPglucose <-> minor teichoic acid (acetylgalactosamine glucose phosphate, n=30) + 30 UDP + 30 UMP in the cytosol. Minor teichoic acid synthesis (n=30), no gene assigned. MetaNetX MNXR84311.
- UDP-N-acetylmuramoyl-L-alanyl-gamma-D-glutamyl-L-lysyl-D-alanyl-D-alanine + Undecaprenyl phosphate -> Undecaprenyl-diphospho-N-acetylmuramoyl-L-alanyl-gamma-D-glutamyl-L-lysyl-D-alanyl-D-alanine + UMP in the cytosol. phospho-N-acetylmuramoyl-pentapeptide-transferase (gamma-glutamate) (EC 2.7.8.13), encoded by WP_002385091.1 or HMPREF9509_RS05530. MetaNetX MNXR55822.
- Undecaprenyl-diphospho-N-acetylmuramoyl-L-alanyl-gamma-D-glutamyl-L-lysyl-D-alanyl-D-alanine + UDP-N-acetyl-alpha-D-glucosamine(2-) -> proton + Undecaprenyl-diphospho-N-acetylmuramoyl-(N-acetylglucosamine)-L-alanyl-gamma-D-glutamyl-L-lysyl-D-alanyl-D-alanine + UDP in the cytosol. UDP-N-acetylglucosamine-N-acetylmuramyl-(pentapeptide)pyrophosphoryl-undecaprenol N-acetylglucosamine transferase (EC 2.4.1.227), encoded by HMPREF9509_RS05520 or WP_002355896.1. MetaNetX MNXR55984.
- ATP + Ammonium + Undecaprenyl-diphospho-N-acetylmuramoyl-(N-acetylglucosamine)-L-alanyl-gamma-D-glutamyl-L-lysyl-D-alanyl-D-alanine -> ADP + proton + hydrogenphosphate + Undecaprenyl-diphospho-N-acetylmuramoyl-(N-acetylglucosamine)-L-alanyl-D-isoglutaminyl-L-lysyl-D-alanyl-D-alanine in the cytosol. glutamine synthetase (uaaGgla) (EC 6.3.1.2), encoded by HMPREF9509_RS17565. MetaNetX MNXR83020.
- Undecaprenyl phosphate + UDP-N-acetylmuramoyl-L-alanyl-D-glutamyl-meso-2,6-diaminopimeloyl-D-alanyl-D-alanine -> Undecaprenyl-diphospho-N-acetylmuramoyl-L-alanyl-D-glutamyl-meso-2,6-diaminopimeloyl-D-alanyl-D-alanine + UMP in the cytosol. phospho-N-acetylmuramoyl-pentapeptide-transferase (meso-2,6-diaminopimelate) (EC 2.7.8.13), encoded by HMPREF9509_RS05530 or WP_002385091.1. MetaNetX MNXR4101.
- UDP-N-acetyl-alpha-D-glucosamine(2-) + Undecaprenyl-diphospho-N-acetylmuramoyl-L-alanyl-D-glutamyl-meso-2,6-diaminopimeloyl-D-alanyl-D-alanine -> proton + Undecaprenyl-diphospho-N-acetylmuramoyl-(N-acetylglucosamine)-L-ala-D-glu-meso-2,6-diaminopimeloyl-D-ala-D-ala + UDP in the cytosol. UDP-N-acetylglucosamine-N-acetylmuramyl-(pentapeptide)pyrophosphoryl-undecaprenol N-acetylglucosamine transferase (EC 2.4.1.227), encoded by WP_002355896.1 or HMPREF9509_RS05520. MetaNetX MNXR55985.
- ATP + Ammonium + Undecaprenyl-diphospho-N-acetylmuramoyl-(N-acetylglucosamine)-L-ala-D-glu-meso-2,6-diaminopimeloyl-D-ala-D-ala -> ADP + proton + hydrogenphosphate + Undecaprenyl-diphospho-N-acetylmuramoyl-(N-acetylglucosamine)-L-alanyl-D-glutaminyl-meso-2,6-diaminopimeloyl-D-alanyl-D-alanine in the cytosol. glutamine synthetase (uaagmda) (EC 6.3.1.2), encoded by HMPREF9509_RS17565. MetaNetX MNXR83021.
- Peptidoglycan polymer (n-1 subunits) + proton + Undecaprenyl-diphospho-N-acetylmuramoyl-(N-acetylglucosamine)-L-ala-D-glu-meso-2,6-diaminopimeloyl-D-ala-D-ala -> Peptidoglycan polymer (n subunits) + Carbon dioxide + Undecaprenyl diphosphate in the cytosol. Peptidoglycan subunit synthesis, encoded by HMPREF9509_RS05085 or HMPREF9509_RS10770 or HMPREF9509_RS14030. MetaNetX MNXR67415.
- Water + Undecaprenyl diphosphate -> proton + hydrogenphosphate + Undecaprenyl phosphate in the cytosol. undecaprenyl-diphosphatase (EC 3.6.1.27), encoded by WP_002388319.1 or HMPREF9509_RS07725. MetaNetX MNXR55989.
- Peptidoglycan polymer (n-1 subunits) + Prenol-45n teichoic acid-glucose substituted <-> glycerol teichoic acid (n=45), linked, glucose substituted + Undecaprenyl phosphate in the cytosol. Teichoic acid glucose substituted export, encoded by (HMPREF9509_RS16960 or HMPREF9509_RS07510) and (HMPREF9509_RS07515 or HMPREF9509_RS16955). MetaNetX MNXR28653.
- Peptidoglycan polymer (n-1 subunits) + Prenol-45n teichoic acid <-> glycerol teichoic acid (n=45), linked, unsubstituted + Undecaprenyl phosphate in the cytosol. Teichoic acid unsubstituted export, encoded by (HMPREF9509_RS07515 or HMPREF9509_RS16955) and (HMPREF9509_RS07510 or HMPREF9509_RS16960). MetaNetX MNXR28652.
- Prenol-45n teichoic acid + 45 UDPglucose <-> 45 proton + Prenol-45n teichoic acid-glucose substituted + 45 UDP in the cytosol. Polyglycerol-phosphate alpha-glucosyltransferase, no gene assigned. MetaNetX MNXR80491.
- Ethanolamine -> Acetaldehyde + Ammonium in the cytosol. Ethanolamine ammonia-lyase (EC 4.3.1.7), encoded by HMPREF9509_RS14560 or (WP_002363986.1 or HMPREF9509_RS14565) or (HMPREF9509_RS10295 or WP_002356808.1). Rhea 15316; KEGG R00749; MetaNetX MNXR97968.
- Acetyl-CoA + D-Glucosamine 1-phosphate -> N-Acetyl-D-glucosamine 1-phosphate + Coenzyme A + proton in the cytosol. glucosamine-1-phosphate N-acetyltransferase (EC 2.3.1.157), encoded by 749506.3.3093_5_4.peg. MetaNetX MNXR2417.
- ATP + Ammonium + Undecaprenyl-diphospho-N-acetylmuramoyl-(N-acetylglucosamine)-L-alanyl-D-glutamyl-L-lysyl-D-alanyl-D-alanine -> ADP + proton + hydrogenphosphate + Undecaprenyl-diphospho-N-acetylmuramoyl-(N-acetylglucosamine)-L-alanyl-D-glutaminyl-L-lysyl-D-alanyl-D-alanine in the cytosol. glutamine synthetase (uaaAgld) (EC 6.3.1.2), encoded by HMPREF9509_RS17565. MetaNetX MNXR83019.
- Glycerol 3-phosphate + fa6coa,Iso-C16:0 CoA Isohexadecanoyl-CoA <-> 1-hexadecanoyl-sn-glycerol 3-phosphate + Coenzyme A in the cytosol. Hexadecanoyl(palmitoyl)-glycerol-3-phosphate O-acyltransferase, encoded by WP_002360243.1 or (HMPREF9509_RS14505 and HMPREF9509_RS15545). MetaNetX MNXR80496.
- 1,2-Diisoheptadecanoyl-sn-glycerol + UDPglucose <-> proton + Monoglucosyl-1,2 diisoheptadecanoylglycerol + UDP in the cytosol. isoheptadecanoyl-UDP-glucosyltransferase (monoglucosyl), no gene assigned. MetaNetX MNXR80528.
- Monoglucosyl-1,2 diisoheptadecanoylglycerol + UDPglucose <-> Diglucosyl-1,2 diisoheptadecanoylglycerol + proton + UDP in the cytosol. isoheptadecanoyl-UDP-glucosyltransferase (diglucosyl), no gene assigned. MetaNetX MNXR80519.
- 24 CDPglycerol + Diglucosyl-1,2 diisoheptadecanoylglycerol <-> 24 CMP + 24 proton + Isoheptadecanoyllipoteichoic acid (n=24), linked, unsubstituted in the cytosol. isoheptadecanoyl-lipoteichoic acid synthesis (n=24), linked, unsubstituted (EC 2.7.8.12), encoded by HMPREF9509_RS07475. MetaNetX MNXR28749.
- Isoheptadecanoyllipoteichoic acid (n=24), linked, unsubstituted + 24 UDPglucose <-> 24 proton + Isoheptadecanoyllipoteichoic acid (n=24), linked, glucose substituted + 24 UDP in the cytosol. Isoheptadecanoyl-lipoteichoic acid synthesis n=24 linked glucose substituted, no gene assigned. MetaNetX MNXR80537.
- 24 D-alanine + 24 ATP + Isoheptadecanoyllipoteichoic acid (n=24), linked, unsubstituted -> 24 AMP + 24 Water + Isoheptadecanoyllipoteichoic acid (n=24), linked, D-alanine substituted + 24 Diphosphate in the cytosol. Isoheptadecanoyl-lipoteichoic acid synthesis n=24 unlinked D-alanine substituted, encoded by HMPREF9509_RS06470. MetaNetX MNXR28776.
- Isoheptadecanoyllipoteichoic acid (n=24), linked, unsubstituted + 24 UDP-N-acetyl-alpha-D-glucosamine(2-) <-> 24 proton + Isoheptadecanoyllipoteichoic acid (n=24), linked, N-acetyl-D-glucosamine + 24 UDP in the cytosol. isoheptadecanoyl-lipoteichoic acid synthesis (n=24), linked, N-acetylglucosamine substituted (EC 2.7.8.-), encoded by HMPREF9509_RS16895. MetaNetX MNXR67457.
- D-Glucosamine 1-phosphate <-> D-Glucosamine 6-phosphate in the cytosol. phosphoglucosamine mutase (EC 5.4.2.10), encoded by 749506.3.240_3.peg or 749506.3.2675_3.peg or 749506.3.771_3.peg. MetaNetX MNXR4183.
- Glycerol 3-phosphate + Stearoyl-CoA (n-C18:0CoA) -> 1-octadecanoyl-sn-glycerol 3-phosphate + Coenzyme A in the cytosol. Stearoyl-glycerol-3-phosphate O-acyltransferase, encoded by WP_002360243.1 or (HMPREF9509_RS14505 and HMPREF9509_RS15545). MetaNetX MNXR92341.
- 1,2-Diacyl-sn-glycerol (dioctadecanoyl, n-C18:0) + UDPglucose -> proton + Monoglucosyl-1,2 distearoylglycerol + UDP in the cytosol. Stearoyl-UDP-glucosyltransferase monoglucosyl, no gene assigned. MetaNetX MNXR94335.
- Monoglucosyl-1,2 distearoylglycerol + UDPglucose -> Diglucosyl-1,2 distearoylglycerol + proton + UDP in the cytosol. Stearoyl-UDP-glucosyltransferase diglucosyl, no gene assigned. MetaNetX MNXR80518.
- 24 CDPglycerol + Diglucosyl-1,2 distearoylglycerol <-> 24 CMP + 24 proton + Stearoyllipoteichoic acid (n=24), linked, unsubstituted in the cytosol. stearoyl-lipoteichoic acid synthesis (n=24), linked, unsubstituted (EC 2.7.8.12), encoded by HMPREF9509_RS07475. MetaNetX MNXR28748.
- Stearoyllipoteichoic acid (n=24), linked, unsubstituted + 24 UDPglucose <-> 24 proton + Stearoyllipoteichoic acid (n=24), linked, glucose substituted + 24 UDP in the cytosol. Stearoyl-lipoteichoic acsd synthesis n=24 linked glucose substituted, no gene assigned. MetaNetX MNXR80536.
- 24 D-alanine + 24 ATP + Stearoyllipoteichoic acid (n=24), linked, unsubstituted -> 24 AMP + 24 Water + 24 Diphosphate + Stearoyllipoteichoic acid (n=24), linked, D-alanine substituted in the cytosol. Stearoyl-lipoteichoic acid synthesis n=24 unlinked D-alanine substituted, encoded by HMPREF9509_RS06470. MetaNetX MNXR28775.
- Stearoyllipoteichoic acid (n=24), linked, unsubstituted + 24 UDP-N-acetyl-alpha-D-glucosamine(2-) <-> 24 proton + Stearoyllipoteichoic acid (n=24), linked, N-acetyl-D-glucosamine + 24 UDP in the cytosol. stearoyl-lipoteichoic acid synthesis (n=24), linked, N-acetylglucosamine substituted (EC 2.7.8.-), encoded by HMPREF9509_RS16895. MetaNetX MNXR67456.
- Glycerol 3-phosphate + Tetradecanoyl-CoA (n-C14:0CoA) <-> 1-tetradecanoyl-sn-glycerol 3-phosphate + Coenzyme A in the cytosol. Tetradecanoyl-CoA(myristoyl)-glycerol-3-phosphate O-acyltransferase, encoded by WP_002360243.1 or (HMPREF9509_RS14505 and HMPREF9509_RS15545). MetaNetX MNXR28660.
- dTDP-4-dehydro-6-deoxy-alpha-D-glucose(2-) -> dTDP-4-dehydro-6-deoxy-L-mannose(2-) in the cytosol. DTDP-4-Dehydrorhamnose 3, 5-Epimerase (EC 5.1.3.13), encoded by WP_002356893.1 or HMPREF9509_RS16920. MetaNetX MNXR74752.
- 24 CDPglycerol + Diglucosyl-1,2 dimyristoylglycerol <-> 24 CMP + 24 proton + Myristoyllipoteichoic acid (n=24), linked, unsubstituted in the cytosol. myristoyl-lipoteichoic acid synthesis (n=24), linked, unsubstituted (EC 2.7.8.12), encoded by HMPREF9509_RS07475. MetaNetX MNXR28747.
- 24 D-alanine + 24 ATP + Myristoyllipoteichoic acid (n=24), linked, unsubstituted -> 24 AMP + 24 Water + Myristoyllipoteichoic acid (n=24), linked, D-alanine substituted + 24 Diphosphate in the cytosol. Myristoyl-lipoteichoic acid synthesis n=24 unlinked D-alanine substituted, encoded by HMPREF9509_RS06470. MetaNetX MNXR94336.
- Myristoyllipoteichoic acid (n=24), linked, unsubstituted + 24 UDP-N-acetyl-alpha-D-glucosamine(2-) <-> 24 proton + Myristoyllipoteichoic acid (n=24), linked, N-acetyl-D-glucosamine + 24 UDP in the cytosol. myristoyl-lipoteichoic acid synthesis (n=24), linked, N-acetylglucosamine substituted (EC 2.7.8.-), encoded by HMPREF9509_RS16895. MetaNetX MNXR67455.
- 24 CDPglycerol + Diglucosyl-1,2 dipalmitoylglycerol <-> 24 CMP + 24 proton + Palmitoyllipoteichoic acid (n=24), linked, unsubstituted in the cytosol. palmitoyl-lipoteichoic acid synthesis (n=24), linked, unsubstituted (EC 2.7.8.12), encoded by HMPREF9509_RS07475. MetaNetX MNXR28746.
- 24 D-alanine + 24 ATP + Palmitoyllipoteichoic acid (n=24), linked, unsubstituted -> 24 AMP + 24 Water + Palmitoyllipoteichoic acid (n=24), linked, D-alanine substituted + 24 Diphosphate in the cytosol. Palmitoyl-lipoteichoic acid synthesis n=24 unlinked D-alanine substituted, encoded by HMPREF9509_RS06470. MetaNetX MNXR28773.
- Palmitoyllipoteichoic acid (n=24), linked, unsubstituted + 24 UDP-N-acetyl-alpha-D-glucosamine(2-) <-> 24 proton + Palmitoyllipoteichoic acid (n=24), linked, N-acetyl-D-glucosamine + 24 UDP in the cytosol. palmitoyl-lipoteichoic acid synthesis (n=24), linked, N-acetylglucosamine substituted (EC 2.7.8.-), encoded by HMPREF9509_RS16895. MetaNetX MNXR67454.
- 24 CDPglycerol + Diglucosyl-1,2 dianteisopentadecanoylglycerol <-> Anteisopentadecanoyllipoteichoic acid (n=24), linked, unsubstituted + 24 CMP + 24 proton in the cytosol. anteisopentadecanoyl-lipoteichoic acid synthesis (n=24), linked, unsubstituted (EC 2.7.8.12), encoded by HMPREF9509_RS07475. MetaNetX MNXR28753.
- Anteisopentadecanoyllipoteichoic acid (n=24), linked, unsubstituted + 24 D-alanine + 24 ATP -> Anteisopentadecanoyllipoteichoic acid (n=24), linked, D-alanine substituted + 24 AMP + 24 Water + 24 Diphosphate in the cytosol. Anteisopentadecanoyl-lipoteichoic acid synthesis n=24 unlinked D-alanine substituted, encoded by HMPREF9509_RS06470. MetaNetX MNXR80543.
- Anteisopentadecanoyllipoteichoic acid (n=24), linked, unsubstituted + 24 UDP-N-acetyl-alpha-D-glucosamine(2-) <-> Anteisopentadecanoyllipoteichoic acid (n=24), linked, N-acetyl-D-glucosamine + 24 proton + 24 UDP in the cytosol. anteisopentadecanoyl-lipoteichoic acid synthesis (n=24), linked, N-acetylglucosamine substituted (EC 2.7.8.-), encoded by HMPREF9509_RS16895. MetaNetX MNXR67461.
- 24 CDPglycerol + Diglucosyl-1,2 dianteisoheptadecanoylglycerol <-> Anteisoheptadecanoyllipoteichoic acid (n=24), linked, unsubstituted + 24 CMP + 24 proton in the cytosol. anteisoheptadecanoyl-lipoteichoic acid synthesis (n=24), linked, unsubstituted (EC 2.7.8.12), encoded by HMPREF9509_RS07475. MetaNetX MNXR28750.
- Anteisoheptadecanoyllipoteichoic acid (n=24), linked, unsubstituted + 24 UDPglucose <-> Anteisoheptadecanoyllipoteichoic acid (n=24), linked, glucose substituted + 24 proton + 24 UDP in the cytosol. Anteisoheptadecanoyl-lipoteichoic acid synthesis n=24 linked glucose substituted, no gene assigned. MetaNetX MNXR80538.
- Anteisoheptadecanoyllipoteichoic acid (n=24), linked, unsubstituted + 24 D-alanine + 24 ATP -> Anteisoheptadecanoyllipoteichoic acid (n=24), linked, D-alanine substituted + 24 AMP + 24 Water + 24 Diphosphate in the cytosol. Anteisoheptadecanoyl-lipoteichoic acid synthesis n=24 unlinked D-alanine substituted, encoded by HMPREF9509_RS06470. MetaNetX MNXR28777.
- Anteisoheptadecanoyllipoteichoic acid (n=24), linked, unsubstituted + 24 UDP-N-acetyl-alpha-D-glucosamine(2-) <-> Anteisoheptadecanoyllipoteichoic acid (n=24), linked, N-acetyl-D-glucosamine + 24 proton + 24 UDP in the cytosol. anteisoheptadecanoyl-lipoteichoic acid synthesis (n=24), linked, N-acetylglucosamine substituted (EC 2.7.8.-), encoded by HMPREF9509_RS16895. MetaNetX MNXR67458.
- 24 CDPglycerol + Diglucosyl-1,2 diisotetradecanoylglycerol <-> 24 CMP + 24 proton + Isotetradecanoyllipoteichoic acid (n=24), linked, unsubstituted in the cytosol. isotetradecanoyl-lipoteichoic acid synthesis (n=24), linked, unsubstituted (EC 2.7.8.12), encoded by HMPREF9509_RS07475. MetaNetX MNXR28751.
- 24 D-alanine + 24 ATP + Isotetradecanoyllipoteichoic acid (n=24), linked, unsubstituted -> 24 AMP + 24 Water + Isotetradecanoyllipoteichoic acid (n=24), linked, D-alanine substituted + 24 Diphosphate in the cytosol. Isotetradecanoyl-lipoteichoic acid synthesis n=24 unlinked D-alanine substituted, encoded by HMPREF9509_RS06470. MetaNetX MNXR28778.
- Isotetradecanoyllipoteichoic acid (n=24), linked, unsubstituted + 24 UDP-N-acetyl-alpha-D-glucosamine(2-) <-> 24 proton + Isotetradecanoyllipoteichoic acid (n=24), linked, N-acetyl-D-glucosamine + 24 UDP in the cytosol. isotetradecanoyl-lipoteichoic acid synthesis (n=24), linked, N-acetylglucosamine substituted (EC 2.7.8.-), encoded by HMPREF9509_RS16895. MetaNetX MNXR67459.
- 24 CDPglycerol + Diglucosyl-1,2 diisopentadecanoylglycerol <-> 24 CMP + 24 proton + Isopentadecanoyllipoteichoic acid (n=24), linked, unsubstituted in the cytosol. isopentadecanoyl-lipoteichoic acid synthesis (n=24), linked, unsubstituted (EC 2.7.8.12), encoded by HMPREF9509_RS07475. MetaNetX MNXR28752.
- 24 D-alanine + 24 ATP + Isopentadecanoyllipoteichoic acid (n=24), linked, unsubstituted -> 24 AMP + 24 Water + Isopentadecanoyllipoteichoic acid (n=24), linked, D-alanine substituted + 24 Diphosphate in the cytosol. Isopentadecanoyl-lipoteichoic acid synthesis n=24 unlinked D-alanine substituted, encoded by HMPREF9509_RS06470. MetaNetX MNXR28779.
- Isopentadecanoyllipoteichoic acid (n=24), linked, unsubstituted + 24 UDP-N-acetyl-alpha-D-glucosamine(2-) <-> 24 proton + Isopentadecanoyllipoteichoic acid (n=24), linked, N-acetyl-D-glucosamine + 24 UDP in the cytosol. isopentadecanoyl-lipoteichoic acid synthesis (n=24), linked, N-acetylglucosamine substituted (EC 2.7.8.-), encoded by HMPREF9509_RS16895. MetaNetX MNXR67460.
- 24 CDPglycerol + Diglucosyl-1,2 diisohexadecanoylglycerol <-> 24 CMP + 24 proton + Isohexadecanoyllipoteichoic acid (n=24), linked, unsubstituted in the cytosol. isohexadecanoyl-lipoteichoic acid synthesis (n=24), linked, unsubstituted (EC 2.7.8.12), encoded by HMPREF9509_RS07475. MetaNetX MNXR28754.
- 24 D-alanine + 24 ATP + Isohexadecanoyllipoteichoic acid (n=24), linked, unsubstituted -> 24 AMP + 24 Water + Isohexadecanoyllipoteichoic acid (n=24), linked, D-alanine substituted + 24 Diphosphate in the cytosol. Isohexadecanoyl-lipoteichoic acid synthesis n=24 unlinked D-alanine substituted, encoded by HMPREF9509_RS06470. MetaNetX MNXR28781.
- Isohexadecanoyllipoteichoic acid (n=24), linked, unsubstituted + 24 UDP-N-acetyl-alpha-D-glucosamine(2-) <-> 24 proton + Isohexadecanoyllipoteichoic acid (n=24), linked, N-acetyl-D-glucosamine + 24 UDP in the cytosol. isohexadecanoyl-lipoteichoic acid synthesis (n=24), linked, N-acetylglucosamine substituted (EC 2.7.8.-), encoded by HMPREF9509_RS16895. MetaNetX MNXR67462.
- proton + Nicotinamide adenine dinucleotide phosphate - reduced + UDP-N-acetyl-3-O-(1-carboxyvinyl)-D-glucosamine -> Nicotinamide adenine dinucleotide phosphate + UDP-N-acetylmuramate in the cytosol. UDP-N-acetylenolpyruvoylglucosamine reductase (EC 1.1.1.158), encoded by HMPREF9509_RS06530 or WP_002356404.1. MetaNetX MNXR55988.
- L-alanine + ATP + UDP-N-acetylmuramate -> ADP + proton + hydrogenphosphate + UDP-N-acetylmuramoyl-L-alanine in the cytosol. UDP-N-acetylmuramoyl-L-alanine synthetase (EC 6.3.2.8), encoded by HMPREF9509_RS18495. MetaNetX MNXR55986.
- ATP + D-Glutamate + UDP-N-acetylmuramoyl-L-alanine -> ADP + proton + hydrogenphosphate + UDP-N-acetylmuramoyl-L-alanyl-D-glutamate in the cytosol. UDP-N-acetylmuramoyl-L-alanyl-D-glutamate synthetase (EC 6.3.2.9), encoded by WP_002355895.1 or HMPREF9509_RS05525. MetaNetX MNXR5205.
- ATP + L-lysine + UDP-N-acetylmuramoyl-L-alanyl-D-glutamate <-> ADP + proton + hydrogenphosphate + UDP-N-acetylmuramoyl-L-alanyl-alpha-D-glutamyl-L-lysine in the cytosol. UDP-N-acetylmuramoyl-L-alanyl-D-glutamate:L-lysine ligase, encoded by WP_002385677.1 or HMPREF9509_RS04260.
- meso-2,6-Diaminoheptanedioate + ATP + UDP-N-acetylmuramoyl-L-alanyl-D-glutamate -> ADP + proton + hydrogenphosphate + UDP-N-acetylmuramoyl-L-alanyl-D-gamma-glutamyl-meso-2,6-diaminopimelate in the cytosol. UDP-N-acetylmuramoyl-L-alanyl-D-glutamyl-meso-2,6-diaminopimelate synthetase (EC 6.3.2.13), encoded by WP_002355117.1. MetaNetX MNXR5186.
- D-Alanyl-D-alanine + ATP + UDP-N-acetylmuramoyl-L-alanyl-D-gamma-glutamyl-meso-2,6-diaminopimelate -> ADP + proton + hydrogenphosphate + UDP-N-acetylmuramoyl-L-alanyl-D-glutamyl-meso-2,6-diaminopimeloyl-D-alanyl-D-alanine in the cytosol. UDP-N-acetylmuramoyl-L-alanyl-D-glutamyl-meso-2,6-diaminopimeloyl-D-alanyl-D-alanine synthetase (EC 6.3.2.15), encoded by WP_002355722.1. MetaNetX MNXR5251.
- Farnesyl diphosphate + 8 Isopentenyl diphosphate -> 8 Diphosphate + Undecaprenyl diphosphate in the cytosol. Undecaprenyl diphosphate synthase (EC 2.5.1.31), encoded by HMPREF9509_RS07465. MetaNetX MNXR55990.

Subsystem: Cell wall biosynthesis